Beta oxidation of unsaturated fatty acids (n-9) (peroxisomal) in Homo sapiens
Subsystem of blankName (saracardoso/Metabolic_Models), a genome-scale metabolic model of Homo sapiens. It holds 38 reactions and 9 genes.

reaction | equation | compartment | EC | gene rule | PMID
MAR03326 | hexacosenoyl-CoA + O2 => H2O2 + trans,cis-2,17-hexacosadienoyl-CoA | peroxisome | 1.3.3.6 | ACOX3 or ACOX1 | -
MAR03327 | H2O + trans,cis-2,17-hexacosadienoyl-CoA => 3(S)-hydroxy-hexacosenoyl-CoA | peroxisome | 4.2.1.17 | HADHA and EHHADH and ECI1 and ECI2 | -
MAR03328 | 3(S)-hydroxy-hexacosenoyl-CoA + NAD+ => 3-oxo-hexacosenoyl-CoA + H+ + NADH | peroxisome | 1.1.1.35, 1.1.1.211 | ACAA1 and EHHADH and HSD17B4 | -
MAR03329 | 3-oxo-hexacosenoyl-CoA + CoA => (15Z)-tetracosenoyl-CoA + acetyl-CoA | peroxisome | 2.3.1.16 | ACAA1 and MYO5B | -
MAR03330 | (15Z)-tetracosenoyl-CoA + O2 => H2O2 + trans,cis-2,15-tetracosadienoyl-CoA | peroxisome | 1.3.3.6 | ACOX3 or ACOX1 | -
MAR03331 | H2O + trans,cis-2,15-tetracosadienoyl-CoA => 3(S)-hydroxy-cis-15-tetracosaenoyl-CoA | peroxisome | 4.2.1.17 | HADHA and EHHADH and ECI1 and ECI2 | -
MAR03332 | 3(S)-hydroxy-cis-15-tetracosaenoyl-CoA + NAD+ => 3-oxo-cis-15-tetracosaenoyl-CoA + H+ + NADH | peroxisome | 1.1.1.35, 1.1.1.211 | ACAA1 and EHHADH and HSD17B4 | -
MAR03333 | 3-oxo-cis-15-tetracosaenoyl-CoA + CoA => (13Z)-docosenoyl-CoA + acetyl-CoA | peroxisome | 2.3.1.16 | ACAA1 and MYO5B | -
MAR03334 | (13Z)-docosenoyl-CoA + O2 => H2O2 + trans,cis-2,13-docosadienoyl-CoA | peroxisome | 1.3.3.6 | ACOX3 or ACOX1 | -
MAR03335 | H2O + trans,cis-2,13-docosadienoyl-CoA => 3(S)-hydroxy-13-cis-docosenoyl-CoA | peroxisome | 4.2.1.17 | HADHA and EHHADH and ECI1 and ECI2 | -
MAR03336 | 3(S)-hydroxy-13-cis-docosenoyl-CoA + NAD+ => 3-oxo-13cis-docosenoyl-CoA + H+ + NADH | peroxisome | 1.1.1.35, 1.1.1.211 | ACAA1 and EHHADH and HSD17B4 | -
MAR03337 | 3-oxo-13cis-docosenoyl-CoA + CoA => (11Z)-eicosenoyl-CoA + acetyl-CoA | peroxisome | 2.3.1.16 | ACAA1 and MYO5B | -
MAR03338 | (11Z)-eicosenoyl-CoA + O2 => H2O2 + trans,cis-2,11-eicosadienoyl-CoA | peroxisome | 1.3.3.6 | ACOX3 or ACOX1 | -
MAR03339 | H2O + trans,cis-2,11-eicosadienoyl-CoA => 3(S)-hydroxy-11-cis-eicosenoyl-CoA | peroxisome | 4.2.1.17 | HADHA and EHHADH and ECI1 and ECI2 | -
MAR03340 | 3(S)-hydroxy-11-cis-eicosenoyl-CoA + NAD+ => 3-oxo-11-cis-eicosenoyl-CoA + H+ + NADH | peroxisome | 1.1.1.35, 1.1.1.211 | ACAA1 and EHHADH and HSD17B4 | -
MAR03341 | 3-oxo-11-cis-eicosenoyl-CoA + CoA => acetyl-CoA + oleoyl-CoA | peroxisome | 2.3.1.16 | ACAA1 and MYO5B | -
MAR03342 | O2 + oleoyl-CoA => H2O2 + trans,cis-octadeca-2,9-dienoyl-CoA | peroxisome | 1.3.3.6 | ACOX3 or ACOX1 | -
MAR03343 | H2O + trans,cis-octadeca-2,9-dienoyl-CoA => (S)-3-hydroxyoleyleoyl-CoA | peroxisome | 4.2.1.17 | HADHA and EHHADH and ECI1 and ECI2 | -
MAR03344 | (S)-3-hydroxyoleyleoyl-CoA + NAD+ => 3-oxooleoyl-CoA + H+ + NADH | peroxisome | 1.1.1.35, 1.1.1.211 | ACAA1 and EHHADH and HSD17B4 | -
MAR03345 | 3-oxooleoyl-CoA + CoA => 7-hexadecenoyl-CoA + acetyl-CoA | peroxisome | 2.3.1.16 | ACAA1 and MYO5B | -
MAR03346 | 7-hexadecenoyl-CoA + O2 => H2O2 + trans,cis-hexadeca-2,7-dienoyl-CoA | peroxisome | 1.3.3.6 | ACOX3 or ACOX1 | 1047780, 8973539, 11135616
MAR03347 | H2O + trans,cis-hexadeca-2,7-dienoyl-CoA => (S)-3-hydroxy-7-hexadecenoyl-CoA | peroxisome | 4.2.1.17 | HADHA and EHHADH and ECI1 and ECI2 | 9920399, 10407780, 9568246, 7923814
MAR03348 | (S)-3-hydroxy-7-hexadecenoyl-CoA + NAD+ => 3-oxo-7-hexadecenoyl-CoA + H+ + NADH | peroxisome | 1.1.1.35, 1.1.1.211 | ACAA1 and EHHADH and HSD17B4 | 7923814, 8319713, 11427448, 9920399
MAR03349 | 3-oxo-7-hexadecenoyl-CoA + CoA => 5-tetradecenoyl-CoA + acetyl-CoA | peroxisome | 2.3.1.16 | ACAA1 and MYO5B | 7923814, 9920399, 9568246
MAR03350 | 5-tetradecenoyl-CoA + O2 => H2O2 + trans,cis-myristo-2,5-dienoyl-CoA | peroxisome | 1.3.3.6 | ACOX3 or ACOX1 | 1047780, 8973539, 11135616
MAR03351 | H2O + trans,cis-myristo-2,5-dienoyl-CoA => cis-(3S)-hydroxytetradec-5-enoyl-CoA | peroxisome | 4.2.1.17 | HADHA and EHHADH and ECI1 and ECI2 | 9568246, 7923814, 9920399, 10407780
MAR03352 | cis-(3S)-hydroxytetradec-5-enoyl-CoA + NAD+ => 3-oxomyrist-5-enoyl-CoA + H+ + NADH | peroxisome | 1.1.1.35, 1.1.1.211 | ACAA1 and EHHADH and HSD17B4 | 8319713, 11427448, 9920399, 7923814
MAR03353 | 3-oxomyrist-5-enoyl-CoA + CoA => (3Z)-dodecenoyl-CoA + acetyl-CoA | peroxisome | 2.3.1.16 | ACAA1 and MYO5B | 9920399, 9568246, 7923814
MAR03355 | (2E)-dodecenoyl-CoA <=> (3Z)-dodecenoyl-CoA | peroxisome | 5.3.3.8 | HADHA and EHHADH and ECI1 and ECI2 | 8486162
MAR03364 | O2 + palmitoleoyl-CoA => H2O2 + trans,cis-hexadeca-2,9-dienoyl-CoA | peroxisome | 1.3.3.6 | ACOX3 or ACOX1 | 1047780, 8973539, 11135616
MAR03365 | H2O + trans,cis-hexadeca-2,9-dienoyl-CoA => (S)-3-hydroxypalmitoleoyl-CoA | peroxisome | 4.2.1.17 | HADHA and EHHADH and ECI1 and ECI2 | 9920399, 10407780, 9568246, 7923814
MAR03367 | (S)-3-hydroxypalmitoleoyl-CoA + NAD+ => 3-oxopalmitoleoyl-CoA + H+ + NADH | peroxisome | 1.1.1.35, 1.1.1.211 | ACAA1 and EHHADH and HSD17B4 | 7923814, 8319713, 11427448, 9920399
MAR03368 | 3-oxopalmitoleoyl-CoA + CoA => (7Z)-tetradecenoyl-CoA + acetyl-CoA | peroxisome | 2.3.1.16 | ACAA1 and MYO5B | 7923814, 9920399, 9568246
MAR03369 | (7Z)-tetradecenoyl-CoA + O2 => H2O2 + trans,cis-myristo-2,7-dienoyl-CoA | peroxisome | 1.3.3.6 | ACOX3 or ACOX1 | 1047780, 8973539, 11135616
MAR03370 | H2O + trans,cis-myristo-2,7-dienoyl-CoA => cis-(3S)-hydroxytetradec-7-enoyl-CoA | peroxisome | 4.2.1.17 | HADHA and EHHADH and ECI1 and ECI2 | 9568246, 7923814, 9920399, 10407780
MAR03372 | cis-(3S)-hydroxytetradec-7-enoyl-CoA + NAD+ => 3-oxomyrist-7-enoyl-CoA + H+ + NADH | peroxisome | 1.1.1.35, 1.1.1.211 | ACAA1 and EHHADH and HSD17B4 | 8319713, 11427448, 9920399, 7923814
MAR03373 | 3-oxomyrist-7-enoyl-CoA + CoA => (5Z)-dodecenoyl-CoA + acetyl-CoA | peroxisome | 2.3.1.16 | ACAA1 and MYO5B | 9920399, 9568246, 7923814
MAR03375 | (2E)-dodecenoyl-CoA <=> (5Z)-dodecenoyl-CoA | peroxisome | 5.3.3.8 | HADHA and EHHADH and ECI1 and ECI2 | -